# Metabolic pathways - Vulcanisaeta moutnovskia (part 3 of 4)
KEGG pathway vmo01100
Organism: Vulcanisaeta moutnovskia (Prokaryotes > Archaea > Thermoproteota > Vulcanisaeta)
Genes are placed on KEGG's reference pathway by orthology. The organism may not use every step.

Serine biosynthesis, glycerate-3P => serine (module M00020, partly present):
2. 3-Phosphonooxypyruvate <=> O-Phospho-L-serine. Reaction R04173. No gene is listed for this step.
3. O-Phospho-L-serine <=> L-Serine. O-Phospho-L-serine + H2O <=> L-Serine + Orthophosphate (R00582, EC 3.1.3.3). Catalysed by phosphoserine phosphatase: VMUT_1582.

Heme biosynthesis, archaea, siroheme => heme (module M00847, partly present):
1. Siroheme <=> 12,18-Didecarboxysiroheme. Reaction R12000. No gene is listed for this step.
2. 12,18-Didecarboxysiroheme <=> Fe-coproporphyrin III (R12001). Catalysed by Fe-coproporphyrin III synthase: VMUT_1311.
3. Fe-coproporphyrin III <=> Heme. Fe-coproporphyrin III + 2 S-Adenosyl-L-methionine <=> Heme + 2 CO2 + 2 5'-Deoxyadenosine + 2 L-Methionine (R12002, EC 1.3.98.6). Catalysed by AdoMet-dependent heme synthase: VMUT_1312.

GDP-Man biosynthesis, Fru-6P => GDP-Man (module M01000, partly present):
1. D-Fructose 6-phosphate <=> D-Mannose 6-phosphate. D-Mannose 6-phosphate <=> D-Fructose 6-phosphate (R00772, EC 5.3.1.8). Catalysed by glucose/mannose-6-phosphate isomerase: VMUT_0737.
2. D-Mannose 6-phosphate <=> D-Mannose 1-phosphate. Reaction R01818. No gene is listed for this step.
3. D-Mannose 1-phosphate <=> GDP-mannose. GTP + D-Mannose 1-phosphate <=> Diphosphate + GDP-mannose (R00885, EC 2.7.7.13). Catalysed by mannose-1-phosphate guanylyltransferase: VMUT_0100, VMUT_0262.

Further reactions:
- Acetoacetyl-[acp] <=> (3R)-3-Hydroxybutanoyl-[acyl-carrier protein]. (3R)-3-Hydroxybutanoyl-[acyl-carrier protein] + NADP+ <=> Acetoacetyl-[acp] + NADPH + H+ (R04533, EC 1.1.1.100). Catalysed by 3-oxoacyl-[acyl-carrier protein] reductase: VMUT_0333, VMUT_0804, VMUT_0826, VMUT_0972.
- 3-Oxohexanoyl-[acp] <=> (3R)-3-Hydroxyhexanoyl-[acyl-carrier protein]. (3R)-3-Hydroxyhexanoyl-[acyl-carrier protein] + NADP+ <=> 3-Oxohexanoyl-[acp] + NADPH + H+ (R04953, EC 1.1.1.100). Catalysed by 3-oxoacyl-[acyl-carrier protein] reductase: VMUT_0333, VMUT_0804, VMUT_0826, VMUT_0972.
- 3-Oxooctanoyl-[acp] <=> (3R)-3-Hydroxyoctanoyl-[acyl-carrier protein]. (3R)-3-Hydroxyoctanoyl-[acyl-carrier protein] + NADP+ <=> 3-Oxooctanoyl-[acp] + NADPH + H+ (R04536, EC 1.1.1.100). Catalysed by 3-oxoacyl-[acyl-carrier protein] reductase: VMUT_0333, VMUT_0804, VMUT_0826, VMUT_0972.
- 3-Oxodecanoyl-[acp] <=> (3R)-3-Hydroxydecanoyl-[acyl-carrier protein]. (3R)-3-Hydroxydecanoyl-[acyl-carrier protein] + NADP+ <=> 3-Oxodecanoyl-[acp] + NADPH (R04534, EC 1.1.1.100). Catalysed by 3-oxoacyl-[acyl-carrier protein] reductase: VMUT_0333, VMUT_0804, VMUT_0826, VMUT_0972.
- 3-Oxododecanoyl-[acp] <=> (3R)-3-Hydroxydodecanoyl-[acyl-carrier protein]. (3R)-3-Hydroxydodecanoyl-[acyl-carrier protein] + NADP+ <=> 3-Oxododecanoyl-[acp] + NADPH + H+ (R04964, EC 1.1.1.100). Catalysed by 3-oxoacyl-[acyl-carrier protein] reductase: VMUT_0333, VMUT_0804, VMUT_0826, VMUT_0972.
- 3-Oxotetradecanoyl-[acp] <=> (3R)-3-Hydroxytetradecanoyl-[acyl-carrier protein]. (3R)-3-Hydroxytetradecanoyl-[acyl-carrier protein] + NADP+ <=> 3-Oxotetradecanoyl-[acp] + NADPH + H+ (R04566, EC 1.1.1.100). Catalysed by 3-oxoacyl-[acyl-carrier protein] reductase: VMUT_0333, VMUT_0804, VMUT_0826, VMUT_0972.
- 3-Oxohexadecanoyl-[acp] <=> (3R)-3-Hydroxypalmitoyl-[acyl-carrier protein]. (3R)-3-Hydroxypalmitoyl-[acyl-carrier protein] + NADP+ <=> 3-Oxohexadecanoyl-[acp] + NADPH + H+ (R04543, EC 1.1.1.100). Catalysed by 3-oxoacyl-[acyl-carrier protein] reductase: VMUT_0333, VMUT_0804, VMUT_0826, VMUT_0972.
- 3-Oxopalmitoyl-CoA <=> Tetradecanoyl-CoA + Acetyl-CoA. Tetradecanoyl-CoA + Acetyl-CoA <=> CoA + 3-Oxopalmitoyl-CoA (R03991, EC 2.3.1.16). Catalysed by acetyl-CoA acyltransferase: VMUT_0646.
- 3-Oxotetradecanoyl-CoA <=> Lauroyl-CoA + Acetyl-CoA. Lauroyl-CoA + Acetyl-CoA <=> CoA + 3-Oxotetradecanoyl-CoA (R03858, EC 2.3.1.16). Catalysed by acetyl-CoA acyltransferase: VMUT_0646.
- 3-Oxododecanoyl-CoA <=> Decanoyl-CoA + Acetyl-CoA. Decanoyl-CoA + Acetyl-CoA <=> CoA + 3-Oxododecanoyl-CoA (R04742, EC 2.3.1.16). Catalysed by acetyl-CoA acyltransferase: VMUT_0646.
- 3-Oxodecanoyl-CoA <=> Octanoyl-CoA + Acetyl-CoA. Octanoyl-CoA + Acetyl-CoA <=> CoA + 3-Oxodecanoyl-CoA (R03778, EC 2.3.1.16). Catalysed by acetyl-CoA acyltransferase: VMUT_0646.
- 3-Oxooctanoyl-CoA <=> Hexanoyl-CoA + Acetyl-CoA. Hexanoyl-CoA + Acetyl-CoA <=> CoA + 3-Oxooctanoyl-CoA (R04747, EC 2.3.1.16). Catalysed by acetyl-CoA acyltransferase: VMUT_0646.
- 3-Oxohexanoyl-CoA <=> Butanoyl-CoA + Acetyl-CoA. Acetyl-CoA + Butanoyl-CoA <=> CoA + 3-Oxohexanoyl-CoA (R01177, EC 2.3.1.16, 2.3.1.9). Catalysed by acetyl-CoA C-acetyltransferase: VMUT_0215, VMUT_0378, VMUT_1227, VMUT_1228, VMUT_1376, VMUT_2294; acetyl-CoA acyltransferase: VMUT_0646.
- Propenoyl-CoA <=> Propanoyl-CoA. Propanoyl-CoA + NADP+ <=> Propenoyl-CoA + NADPH + H+ (R00919, EC 1.3.1.84). Catalysed by acryloyl-coenzyme A reductase: VMUT_1233.
- (R)-Methylmalonyl-CoA <=> Succinyl-CoA (R00833, EC 5.4.99.2). Catalysed by methylmalonyl-CoA mutase, N-terminal domain: VMUT_0924; methylmalonyl-CoA mutase, C-terminal domain: VMUT_0925.
- 3-Oxo-OPC8-CoA <=> OPC6-CoA. OPC6-CoA + Acetyl-CoA <=> CoA + 3-Oxo-OPC8-CoA (R07891, EC 2.3.1.16). Catalysed by acetyl-CoA acyltransferase: VMUT_0646.
- 3-Oxo-OPC6-CoA <=> OPC4-CoA. OPC4-CoA + Acetyl-CoA <=> CoA + 3-Oxo-OPC6-CoA (R07895, EC 2.3.1.16). Catalysed by acetyl-CoA acyltransferase: VMUT_0646.
- 3-Oxo-OPC4-CoA <=> (+)-7-Isojasmonic acid CoA. (+)-7-Isojasmonic acid CoA + Acetyl-CoA <=> CoA + 3-Oxo-OPC4-CoA (R07899, EC 2.3.1.16). Catalysed by acetyl-CoA acyltransferase: VMUT_0646.
- Dolichyl phosphate <=> N-Acetyl-D-glucosaminyldiphosphodolichol. UDP-N-acetyl-alpha-D-glucosamine + Dolichyl phosphate <=> UMP + N-Acetyl-D-glucosaminyldiphosphodolichol (R05969, EC 2.7.8.15). Catalysed by UDP-N-acetylglucosamine--dolichyl-phosphate N-acetylglucosaminephosphotransferase: VMUT_0773.
- Pyruvate <=> Phosphoenolpyruvate. ATP + Pyruvate + Orthophosphate <=> AMP + Phosphoenolpyruvate + Diphosphate (R00206, EC 2.7.9.1). Catalysed by pyruvate, orthophosphate dikinase: VMUT_1318.
- 2-Oxoglutarate <=> L-Glutamate. L-Glutamate + NADP+ + H2O <=> 2-Oxoglutarate + Ammonia + NADPH + H+ (R00248, EC 1.4.1.13, 1.4.1.3). Catalysed by glutamate dehydrogenase (NAD(P)+): VMUT_0279; glutamate synthase (NADPH) small chain: VMUT_0173.
- D-Erythrose 4-phosphate + Glycerone phosphate <=> Sedoheptulose 1,7-bisphosphate. Sedoheptulose 1,7-bisphosphate <=> Glycerone phosphate + D-Erythrose 4-phosphate (R01829, EC 4.1.2.13). Catalysed by fructose-bisphosphate aldolase, class I: VMUT_1263.
- 6-(Hydroxymethyl)-7,8-dihydropterin <=> 6-Hydroxymethyl-7,8-dihydropterin diphosphate. ATP + 6-(Hydroxymethyl)-7,8-dihydropterin <=> AMP + 6-Hydroxymethyl-7,8-dihydropterin diphosphate (R03503, EC 2.7.6.3). Catalysed by 2-amino-4-hydroxy-6-hydroxymethyldihydropteridine diphosphokinase: VMUT_0094.
- 6-(Hydroxymethyl)-7,8-dihydropterin <=> Dihydropteroate. 6-(Hydroxymethyl)-7,8-dihydropterin + 4-Aminobenzoate <=> Dihydropteroate + H2O (R03066, EC 2.5.1.15). Catalysed by dihydropteroate synthase: VMUT_0781.
- 6-Hydroxymethyl-7,8-dihydropterin diphosphate <=> Dihydropteroate. 6-Hydroxymethyl-7,8-dihydropterin diphosphate + 4-Aminobenzoate <=> Diphosphate + Dihydropteroate (R03067, EC 2.5.1.15). Catalysed by dihydropteroate synthase: VMUT_0781.
- 5'-Methylthioadenosine <=> S-Methyl-5-thio-D-ribose 1-phosphate. 5'-Methylthioadenosine + Orthophosphate <=> Adenine + S-Methyl-5-thio-D-ribose 1-phosphate (R01402, EC 2.4.2.28). Catalysed by 5'-methylthioadenosine phosphorylase: VMUT_1469, VMUT_1981.
- S-Methyl-5-thio-D-ribose 1-phosphate <=> S-Methyl-5-thio-D-ribulose 1-phosphate (R04420, EC 5.3.1.23). Catalysed by methylthioribose-1-phosphate isomerase: VMUT_1676.
- Cobyrinate <=> Cob(II)yrinate a,c diamide. Cobyrinate + 2 L-Glutamine + 2 ATP + 2 H2O <=> Cob(II)yrinate a,c diamide + 2 L-Glutamate + 2 ADP + 2 Orthophosphate (R05815, EC 6.3.5.11). Catalysed by cobyrinic acid a,c-diamide synthase: VMUT_0487.
- L-2-Aminoadipate <=> 2-Oxoadipate. L-2-Aminoadipate + 2-Oxoglutarate <=> 2-Oxoadipate + L-Glutamate (R01939, EC 2.6.1.39). Catalysed by 2-aminoadipate transaminase: VMUT_0694, VMUT_2199.
- Hydrogenobyrinate <=> Hydrogenobyrinate a,c diamide. Hydrogenobyrinate + 2 L-Glutamine + 2 ATP + 2 H2O <=> Hydrogenobyrinate a,c diamide + 2 Orthophosphate + 2 L-Glutamate + 2 ADP (R05224, EC 6.3.5.9). Catalysed by cobyrinic acid a,c-diamide synthase: VMUT_0487.
- Glycine <=> L-Serine. 5,10-Methylenetetrahydrofolate + Glycine + H2O <=> Tetrahydrofolate + L-Serine (R00945, EC 2.1.2.1). Catalysed by glycine hydroxymethyltransferase: VMUT_0095.
- Hydroxypyruvate <=> D-Glycerate. D-Glycerate + NAD+ <=> Hydroxypyruvate + NADH + H+ (R01388, EC 1.1.1.26). Catalysed by glyoxylate reductase: VMUT_0437.
- D-Glycerate <=> 2-Phospho-D-glycerate. D-Glycerate + ATP <=> 2-Phospho-D-glycerate + ADP (R08572, EC 2.7.1.165). Catalysed by glycerate 2-kinase: VMUT_0246.
- alpha-D-Glucose 6-phosphate <=> beta-D-Glucose 6-phosphate (R02739, EC 5.3.1.9). Catalysed by glucose/mannose-6-phosphate isomerase: VMUT_0737.
- L-Glutamate <=> L-Glutamyl-tRNA(Glu). tRNA(Glu) + L-Glutamate + ATP <=> L-Glutamyl-tRNA(Glu) + Diphosphate + AMP (R05578, EC 6.1.1.17). Catalysed by glutamyl-tRNA synthetase: VMUT_0776.
- 2-Phosphoglycolate <=> Glycolate. 2-Phosphoglycolate + H2O <=> Glycolate + Orthophosphate (R01334, EC 3.1.3.18). Catalysed by phosphoglycolate phosphatase: VMUT_1648.
- Glycolate + Oxygen <=> Glyoxylate + Hydrogen peroxide (R00475, EC 1.1.3.15). Catalysed by glycolate dehydrogenase FAD-linked subunit: VMUT_0543, VMUT_1201; glycolate dehydrogenase FAD-binding subunit: VMUT_1202; glycolate dehydrogenase iron-sulfur subunit: VMUT_1203.
- Glyoxylate + L-Glutamate <=> 2-Oxoglutarate + Glycine. Glycine + 2-Oxoglutarate <=> Glyoxylate + L-Glutamate (R00372, EC 2.6.1.-). Catalysed by 2-aminoadipate transaminase: VMUT_0694, VMUT_2199.
- Glyoxylate <=> Glycine. L-Alanine + Glyoxylate <=> Pyruvate + Glycine (R00369, EC 2.6.1.-). Catalysed by 2-aminoadipate transaminase: VMUT_0694, VMUT_2199.
- Glycine <=> Ammonia. Glycine + Tetrahydrofolate + NAD+ <=> 5,10-Methylenetetrahydrofolate + Ammonia + CO2 + NADH + H+ (R01221, EC 1.4.1.27). Catalysed by dihydrolipoyl dehydrogenase: VMUT_0947.
- 3-Ketoglutaryl-[acp] methyl ester <=> 3-Hydroxyglutaryl-[acp] methyl ester. 3-Ketoglutaryl-[acp] methyl ester + NADPH + H+ <=> 3-Hydroxyglutaryl-[acp] methyl ester + NADP+ (R10116, EC 1.1.1.100). Catalysed by 3-oxoacyl-[acyl-carrier protein] reductase: VMUT_0333, VMUT_0804, VMUT_0826, VMUT_0972.
- 3-Ketopimeloyl-[acp] methyl ester <=> 3-Hydroxypimeloyl-[acp] methyl ester. 3-Ketopimeloyl-[acp] methyl ester + NADPH + H+ <=> 3-Hydroxypimeloyl-[acp] methyl ester + NADP+ (R10120, EC 1.1.1.100). Catalysed by 3-oxoacyl-[acyl-carrier protein] reductase: VMUT_0333, VMUT_0804, VMUT_0826, VMUT_0972.
- Uridine <=> alpha-D-Ribose 1-phosphate. Uridine + Orthophosphate <=> Uracil + alpha-D-Ribose 1-phosphate (R01876, EC 2.4.2.3). Catalysed by uridine phosphorylase: VMUT_2301.
- alpha-D-Ribose 1-phosphate <=> D-Ribose 1,5-bisphosphate. alpha-D-Ribose 1-phosphate + ATP <=> D-Ribose 1,5-bisphosphate + ADP (R13089, EC 2.7.1.239). Catalysed by alpha-D-ribose-1-phosphate 5-kinase (ATP): VMUT_0098.
- D-Ribulose 1-phosphate <=> Glycerone phosphate. D-Ribulose 1-phosphate <=> Glycerone phosphate + Glycolaldehyde (R12696, EC 4.1.2.17). Catalysed by L-fuculose-phosphate aldolase: VMUT_0423.
- Adenylyl-[sulfur-carrier protein] <=> Thiocarboxy-[sulfur-carrier protein]. [Enzyme]-S-sulfanylcysteine + Adenylyl-[sulfur-carrier protein] + Reduced acceptor <=> AMP + Thiocarboxy-[sulfur-carrier protein] + [Enzyme]-cysteine + Acceptor (R07461, EC 2.8.1.4). Catalysed by tRNA uracil 4-sulfurtransferase: VMUT_0060.
- 1,4-Dihydroxy-2-naphthoate + all-trans-Polyprenyl diphosphate <=> Demethylmenaquinol. all-trans-Polyprenyl diphosphate + 1,4-Dihydroxy-2-naphthoate <=> Demethylmenaquinol + Diphosphate + CO2 (R10757, EC 2.5.1.74). Catalysed by 1,4-dihydroxy-2-naphthoate polyprenyltransferase: VMUT_0544, VMUT_0842, VMUT_2236.
- Demethylmenaquinol <=> Menaquinol. Demethylmenaquinol + S-Adenosyl-L-methionine <=> Menaquinol + S-Adenosyl-L-homocysteine (R09736, EC 2.1.1.163). Catalysed by demethylmenaquinone methyltransferase / 2-methoxy-6-polyprenyl-1,4-benzoquinol methylase: VMUT_0587.
- 4-Hydroxy-3-polyprenylbenzoate <=> 2-Polyprenylphenol. 2-Polyprenylphenol + CO2 <=> 4-Hydroxy-3-polyprenylbenzoate (R04985, EC 4.1.1.98). Catalysed by 4-hydroxy-3-polyprenylbenzoate decarboxylase: VMUT_2237; flavin prenyltransferase: VMUT_0933.
- 2-Methoxy-6-all-trans-polyprenyl-1,4-benzoquinol <=> 5-Methoxy-2-methyl-3-(all-trans-polyprenyl)benzene-1,4-diol. S-Adenosyl-L-methionine + 2-Methoxy-6-all-trans-polyprenyl-1,4-benzoquinol <=> S-Adenosyl-L-homocysteine + 5-Methoxy-2-methyl-3-(all-trans-polyprenyl)benzene-1,4-diol (R09737, EC 2.1.1.201). Catalysed by demethylmenaquinone methyltransferase / 2-methoxy-6-polyprenyl-1,4-benzoquinol methylase: VMUT_0587.
- meso-2,6-Diaminoheptanedioate <=> L-Lysine. meso-2,6-Diaminoheptanedioate <=> L-Lysine + CO2 (R00451, EC 4.1.1.20). Catalysed by diaminopimelate decarboxylase: VMUT_1352.
- D-Xylulose <=> D-Xylulose 5-phosphate. ATP + D-Xylulose <=> ADP + D-Xylulose 5-phosphate (R01639, EC 2.7.1.17). Catalysed by xylulokinase: VMUT_0326.
- N-Succinyl-LL-2,6-diaminoheptanedioate <=> LL-2,6-Diaminoheptanedioate. N-Succinyl-LL-2,6-diaminoheptanedioate + H2O <=> Succinate + LL-2,6-Diaminoheptanedioate (R02734, EC 3.5.1.18). Catalysed by succinyl-diaminopimelate desuccinylase: VMUT_0036, VMUT_0446, VMUT_1210, VMUT_1335.
- 2-(1,2-Epoxy-1,2-dihydrophenyl)acetyl-CoA <=> 2-Oxepin-2(3H)-ylideneacetyl-CoA (R09837, EC 5.3.3.18). Catalysed by 2-(1,2-epoxy-1,2-dihydrophenyl)acetyl-CoA isomerase: VMUT_1378.
- 3-Oxo-5,6-dehydrosuberyl-CoA <=> 5-Carboxy-2-pentenoyl-CoA. 3-Oxo-5,6-dehydrosuberyl-CoA + CoA <=> 5-Carboxy-2-pentenoyl-CoA + Acetyl-CoA (R09839, EC 2.3.1.223). Catalysed by 2-(1,2-epoxy-1,2-dihydrophenyl)acetyl-CoA isomerase: VMUT_1378.
- 3-Oxoadipyl-CoA <=> Succinyl-CoA. Succinyl-CoA + Acetyl-CoA <=> CoA + 3-Oxoadipyl-CoA (R00829, EC 2.3.1.16). Catalysed by acetyl-CoA acyltransferase: VMUT_0646.
- Nicotinate D-ribonucleotide <=> Deamino-NAD+. ATP + Nicotinate D-ribonucleotide <=> Diphosphate + Deamino-NAD+ (R03005, EC 2.7.7.1). Catalysed by nicotinamide-nucleotide adenylyltransferase: VMUT_0281, VMUT_1690.
- Deamino-NAD+ <=> NAD+. ATP + Deamino-NAD+ + Ammonia <=> AMP + Diphosphate + NAD+ (R00189, EC 6.3.1.5). Catalysed by NAD+ synthase: VMUT_0432.
- L-Leucine <=> 4-Methyl-2-oxopentanoate. L-Leucine + 2-Oxoglutarate <=> 4-Methyl-2-oxopentanoate + L-Glutamate (R01090, EC 2.6.1.42). Catalysed by branched-chain amino acid aminotransferase: VMUT_0738.
- Oxaloacetate <=> L-Aspartate. L-Aspartate + 2-Oxoglutarate <=> Oxaloacetate + L-Glutamate (R00355, EC 2.6.1.1). Catalysed by aspartate aminotransferase: VMUT_0004, VMUT_0778, VMUT_1541.
- Coenzyme M 7-mercaptoheptanoylthreonine-phosphate heterodisulfide <=> Coenzyme B + Coenzyme M. Coenzyme B + Coenzyme M + 2 Oxidized ferredoxin <=> Coenzyme M 7-mercaptoheptanoylthreonine-phosphate heterodisulfide + 2 Reduced ferredoxin + 2 H+ (R11931, EC 1.8.7.3). Catalysed by heterodisulfide reductase subunit A2: VMUT_0635, VMUT_2341.
- Coenzyme M 7-mercaptoheptanoylthreonine-phosphate heterodisulfide <=> Coenzyme B + Coenzyme M. Coenzyme B + Coenzyme M + 2 Coenzyme F420 + 2 Reduced ferredoxin + 2 H+ <=> Coenzyme M 7-mercaptoheptanoylthreonine-phosphate heterodisulfide + 2 Reduced coenzyme F420 + 2 Oxidized ferredoxin (R11928, EC 1.8.98.4). Catalysed by heterodisulfide reductase subunit A2: VMUT_0635, VMUT_2341.
- Coenzyme M 7-mercaptoheptanoylthreonine-phosphate heterodisulfide <=> Coenzyme B + Coenzyme M. Coenzyme B + Coenzyme M + 2 Reduced ferredoxin + 2 H+ <=> Coenzyme M 7-mercaptoheptanoylthreonine-phosphate heterodisulfide + 2 Oxidized ferredoxin + 2 Hydrogen (R11943, EC 1.8.98.5). Catalysed by heterodisulfide reductase subunit A2: VMUT_0635, VMUT_2341; F420-non-reducing hydrogenase iron-sulfur subunit: VMUT_2343.
- Coenzyme M 7-mercaptoheptanoylthreonine-phosphate heterodisulfide <=> Coenzyme B + Coenzyme M. Coenzyme B + Coenzyme M + 2 Reduced ferredoxin + 2 CO2 + 2 H+ <=> Coenzyme M 7-mercaptoheptanoylthreonine-phosphate heterodisulfide + 2 Oxidized ferredoxin + 2 Formate (R11944, EC 1.8.98.6). Catalysed by heterodisulfide reductase subunit A2: VMUT_0635, VMUT_2341; F420-non-reducing hydrogenase iron-sulfur subunit: VMUT_2343.
- Indoleglycerol phosphate <=> Indole. Indoleglycerol phosphate <=> Indole + D-Glyceraldehyde 3-phosphate (R02340, EC 4.2.1.20). Catalysed by tryptophan synthase alpha chain: VMUT_1422; tryptophan synthase beta chain: VMUT_0682, VMUT_1421.
- Acetate <=> Acetyl-CoA. ATP + Acetate + CoA <=> AMP + Diphosphate + Acetyl-CoA (R00235, EC 6.2.1.1). Catalysed by acetyl-CoA synthetase: VMUT_0086, VMUT_1281, VMUT_2290.
- IMP <=> Inosine. IMP + H2O <=> Inosine + Orthophosphate (R01126, EC 3.1.3.5). Catalysed by 5'/3'-nucleotidase: VMUT_2112.
- AMP <=> Adenosine. AMP + H2O <=> Adenosine + Orthophosphate (R00183, EC 3.1.3.5). Catalysed by 5'/3'-nucleotidase: VMUT_2112.
- 2-trans,6-trans-Farnesal <=> Farnesoic acid. 2-trans,6-trans-Farnesal + NAD+ + H2O <=> Farnesoic acid + NADH + H+ (R08146, EC 1.2.1.3). Catalysed by aldehyde dehydrogenase (NAD+): VMUT_1167.
- 3-Ureidopropionate <=> beta-Alanine. 3-Ureidopropionate + H2O <=> beta-Alanine + CO2 + Ammonia (R00905, EC 3.5.1.6). Catalysed by beta-ureidopropionase / N-carbamoyl-L-amino-acid hydrolase: VMUT_1157.
- (R)-3-Ureidoisobutyrate <=> (R)-3-Amino-2-methylpropanoate. (R)-3-Ureidoisobutyrate + H2O <=> (R)-3-Amino-2-methylpropanoate + CO2 + Ammonia (R04666, EC 3.5.1.6). Catalysed by beta-ureidopropionase / N-carbamoyl-L-amino-acid hydrolase: VMUT_1157.
- L-Threonine <=> 2-Oxobutanoate. L-Threonine <=> 2-Oxobutanoate + Ammonia (R00996, EC 4.3.1.19). Catalysed by threonine dehydratase: VMUT_1818.
- D-Fructose 6-phosphate <=> D-Glucosamine 6-phosphate. L-Glutamine + D-Fructose 6-phosphate <=> L-Glutamate + D-Glucosamine 6-phosphate (R00768, EC 2.6.1.16). Catalysed by glutamine---fructose-6-phosphate transaminase (isomerizing): VMUT_0266, VMUT_1470.
- Ammonia <=> L-Glutamine. ATP + L-Glutamate + Ammonia <=> ADP + Orthophosphate + L-Glutamine (R00253, EC 6.3.1.2). Catalysed by glutamine synthetase: VMUT_1570.
- (2R)-3-Sulfolactate <=> 3-Sulfopyruvate. (2R)-3-Sulfolactate + NAD+ <=> 3-Sulfopyruvate + NADH + H+ (R07136, EC 1.1.1.37). Catalysed by malate dehydrogenase: VMUT_0204.
- D-Glyceraldehyde <=> D-Glycerate. D-Glyceraldehyde + H2O + Oxidized ferredoxin <=> D-Glycerate + H+ + Reduced ferredoxin (R08571, EC 1.2.7.5). Catalysed by aldehyde:ferredoxin oxidoreductase: VMUT_0586, VMUT_0922, VMUT_0955, VMUT_1163, VMUT_1175, VMUT_1242.
- D-Mannonate <=> 2-Dehydro-3-deoxy-D-gluconate. D-Mannonate <=> 2-Dehydro-3-deoxy-D-gluconate + H2O (R05606, EC 4.2.1.8). Catalysed by mannonate dehydratase: VMUT_1241.
- 3-Oxopropanoate <=> Acetyl-CoA. 3-Oxopropanoate + CoA + NAD+ <=> Acetyl-CoA + CO2 + NADH + H+ (R00705, EC 1.2.1.18, 1.2.1.27). Catalysed by malonate-semialdehyde dehydrogenase (acetylating) / methylmalonate-semialdehyde dehydrogenase: VMUT_1178.
- 3-Oxopropanoate <=> Acetyl-CoA. 3-Oxopropanoate + CoA + NADP+ <=> Acetyl-CoA + CO2 + NADPH + H+ (R00706, EC 1.2.1.18). Catalysed by malonate-semialdehyde dehydrogenase (acetylating) / methylmalonate-semialdehyde dehydrogenase: VMUT_1178.
- D-Altronate <=> 2-Dehydro-3-deoxy-D-gluconate. D-Altronate <=> 2-Dehydro-3-deoxy-D-gluconate + H2O (R01540, EC 4.2.1.7). Catalysed by altronate dehydratase small subunit: VMUT_1256; altronate dehydratase large subunit: VMUT_1255.
- Acetyl-CoA + Malonyl-[acyl-carrier protein] <=> Acetoacetyl-[acp]. Acetyl-CoA + Malonyl-[acyl-carrier protein] <=> Acetoacetyl-[acp] + CoA + CO2 (R10707, EC 2.3.1.180). Catalysed by 3-oxoacyl-[acyl-carrier-protein] synthase III: VMUT_0025.
- L-Serine <=> Pyruvate. L-Serine <=> Pyruvate + Ammonia (R00220, EC 4.3.1.19). Catalysed by threonine dehydratase: VMUT_1818.
- 3-Aminopropanal <=> beta-Alanine. 3-Aminopropanal + NAD+ + H2O <=> beta-Alanine + NADH + H+ (R00904, EC 1.2.1.3). Catalysed by aldehyde dehydrogenase (NAD+): VMUT_1167.
- 1D-myo-Inositol 3-phosphate <=> myo-Inositol. 1D-myo-Inositol 3-phosphate + H2O <=> myo-Inositol + Orthophosphate (R01187, EC 3.1.3.25). Catalysed by myo-inositol-1(or 4)-monophosphatase: VMUT_1387.
- N4-Acetylaminobutanal <=> 4-Acetamidobutanoate. N4-Acetylaminobutanal + NAD+ + H2O <=> 4-Acetamidobutanoate + NADH + H+ (R05050, EC 1.2.1.3). Catalysed by aldehyde dehydrogenase (NAD+): VMUT_1167.
- (S)-1-Pyrroline-5-carboxylate <=> L-Proline. L-Proline + NADP+ <=> (S)-1-Pyrroline-5-carboxylate + NADPH + H+ (R01251, EC 1.5.1.2). Catalysed by pyrroline-5-carboxylate reductase: VMUT_1881.
- 3'-Phosphoadenylyl sulfate <=> Sulfite. Thioredoxin + 3'-Phosphoadenylyl sulfate <=> Thioredoxin disulfide + Sulfite + Adenosine 3',5'-bisphosphate (R02021, EC 1.8.4.8). Catalysed by phosphoadenosine phosphosulfate reductase: VMUT_0314, VMUT_1069.
- Dihydrolipoylprotein <=> Lipoylprotein. Dihydrolipoylprotein + NAD+ <=> Lipoylprotein + NADH + H+ (R03815, EC 1.8.1.4). Catalysed by dihydrolipoyl dehydrogenase: VMUT_0947.
- 2,5-Dioxopentanoate <=> 2-Oxoglutarate. 2,5-Dioxopentanoate + NADP+ + H2O <=> 2-Oxoglutarate + NADPH + H+ (R00264, EC 1.2.1.26, 1.2.1.3). Catalysed by aldehyde dehydrogenase (NAD+): VMUT_1167; 2,5-dioxopentanoate dehydrogenase: VMUT_1240.
- (S)-1-Pyrroline-5-carboxylate <=> L-Proline. L-Proline + NAD+ <=> (S)-1-Pyrroline-5-carboxylate + NADH + H+ (R01248, EC 1.5.1.2). Catalysed by pyrroline-5-carboxylate reductase: VMUT_1881.
- GMP <=> Guanosine. GMP + H2O <=> Guanosine + Orthophosphate (R01227, EC 3.1.3.5). Catalysed by 5'/3'-nucleotidase: VMUT_2112.
- 4-Aminobutanoate <=> Succinate semialdehyde. 4-Aminobutanoate + 2-Oxoglutarate <=> Succinate semialdehyde + L-Glutamate (R01648, EC 2.6.1.19). Catalysed by 4-aminobutyrate aminotransferase: VMUT_0725, VMUT_2142.
- L-Arogenate <=> L-Phenylalanine. L-Arogenate <=> L-Phenylalanine + H2O + CO2 (R00691, EC 4.2.1.51). Catalysed by prephenate dehydratase: VMUT_1517.
- UDP-glucose <=> UDP-6-sulfoquinovose. UDP-glucose + Sulfite <=> UDP-6-sulfoquinovose + H2O (R05775, EC 3.13.1.1). Catalysed by UDP-sulfoquinovose synthase: VMUT_1787.
- Sphingosine 1-phosphate <=> Ethanolamine phosphate. Sphingosine 1-phosphate <=> Ethanolamine phosphate + Hexadecenal (R06516, EC 4.1.2.27). Catalysed by sphinganine-1-phosphate aldolase: VMUT_0327.
- Betaine aldehyde <=> Betaine. Betaine aldehyde + NAD+ + H2O <=> Betaine + NADH + 2 H+ (R02565, EC 1.2.1.8). Catalysed by betaine-aldehyde dehydrogenase: VMUT_2307.
- Betaine aldehyde <=> Betaine. Betaine aldehyde + NADP+ + H2O <=> Betaine + NADPH + 2 H+ (R02566, EC 1.2.1.8). Catalysed by betaine-aldehyde dehydrogenase: VMUT_2307.
- Nitrite <=> Ammonia. Ammonia + 2 H2O + 6 Oxidized ferredoxin <=> Nitrite + 6 Reduced ferredoxin + 6 H+ (R00790, EC 1.7.7.1). Catalysed by ferredoxin-nitrite reductase: VMUT_0162.
- Starch <=> D-Glucose 1-phosphate. Starch + Orthophosphate <=> Amylose + D-Glucose 1-phosphate (R02111, EC 2.4.1.1). Catalysed by glycogen phosphorylase: VMUT_0131.
- Hexadecanoic acid <=> Palmitoyl-CoA. ATP + Hexadecanoic acid + CoA <=> AMP + Palmitoyl-CoA + Diphosphate (R01280, EC 6.2.1.3). Catalysed by long-chain-fatty-acid---CoA ligase: VMUT_1282.
- Ubiquinone + NADH + H+ => Ubiquinol + NAD+. Ubiquinone + NADH + H+ + 4 H+ <=> Ubiquinol + NAD+ + 4 H+ (R11945, EC 7.1.1.2). Catalysed by NADH-quinone oxidoreductase subunit F: VMUT_0816.
- D-Ribose 5-phosphate <=> 5-Phospho-alpha-D-ribose 1-diphosphate. ATP + D-Ribose 5-phosphate <=> AMP + 5-Phospho-alpha-D-ribose 1-diphosphate (R01049, EC 2.7.6.1). Catalysed by ribose-phosphate pyrophosphokinase: VMUT_1751.
- (Glc)3 (GlcNAc)2 (Man)9 (PP-Dol)1 + Protein asparagine <=> Dolichyl diphosphate + (Glc)3 (GlcNAc)2 (Man)9 (Asn)1. Protein asparagine + G00008 <=> Dolichyl diphosphate + G00009 (R05976, EC 2.4.99.18). Catalysed by dolichyl-diphosphooligosaccharide---protein glycosyltransferase: VMUT_0472.
- ADP + Orthophosphate <=> ATP + H2O. ATP + H2O <=> ADP + Orthophosphate (R00086, EC 3.6.1.15). Catalysed by nucleoside-triphosphatase: VMUT_1405.
- 2-Oxoadipate <=> Glutaryl-CoA. 2-Oxoadipate + CoA + NAD+ <=> Glutaryl-CoA + CO2 + NADH + H+ (R01933, EC 1.2.1.-). Catalysed by dihydrolipoyl dehydrogenase: VMUT_0947.
- 3-Oxostearoyl-[acp] <=> (3R)-3-Hydroxyoctadecanoyl-[acyl-carrier protein]. 3-Oxostearoyl-[acp] + NADPH + H+ <=> (3R)-3-Hydroxyoctadecanoyl-[acyl-carrier protein] + NADP+ (R07763, EC 1.1.1.100). Catalysed by 3-oxoacyl-[acyl-carrier protein] reductase: VMUT_0333, VMUT_0804, VMUT_0826, VMUT_0972.
- Retinol <=> Retinal. Retinol + NAD+ <=> Retinal + NADH + H+ (R02124, EC 1.1.1.1). Catalysed by alcohol dehydrogenase, propanol-preferring: VMUT_1371.
- Acetoacetyl-CoA <=> Acetoacetate. ATP + Acetoacetate + CoA <=> AMP + Diphosphate + Acetoacetyl-CoA (R01357, EC 6.2.1.16). Catalysed by acetoacetyl-CoA synthetase: VMUT_0761.
- 3-Oxopropanoate <=> beta-Alanine. beta-Alanine + 2-Oxoglutarate <=> 3-Oxopropanoate + L-Glutamate (R00908, EC 2.6.1.19, 2.6.1.55). Catalysed by 4-aminobutyrate aminotransferase: VMUT_0725, VMUT_2142; taurine---2-oxoglutarate transaminase: VMUT_1177.
- Propanoyl-CoA <=> 2-Methylacetoacetyl-CoA. Propanoyl-CoA + Acetyl-CoA <=> CoA + 2-Methylacetoacetyl-CoA (R00927, EC 2.3.1.16). Catalysed by acetyl-CoA acyltransferase: VMUT_0646.
- L-Glutamate <=> L-Glutamine. L-Glutamine + H2O <=> L-Glutamate + Ammonia (R00256, EC 3.5.1.2, 6.3.5.5). Catalysed by carbamoyl-phosphate synthase large subunit: VMUT_1543; carbamoyl-phosphate synthase small subunit: VMUT_1542; phosphoribosylformylglycinamidine synthase subunit PurQ / glutaminase: VMUT_1942.
- 2-Oxoglutarate <=> L-Glutamate. 2 L-Glutamate + NADP+ <=> L-Glutamine + 2-Oxoglutarate + NADPH + H+ (R00114, EC 1.4.1.13). Catalysed by glutamate synthase (NADPH) small chain: VMUT_0173.
- 2-Oxoglutarate <=> L-Glutamate. L-Glutamate + NAD+ + H2O <=> 2-Oxoglutarate + Ammonia + NADH + H+ (R00243, EC 1.4.1.3). Catalysed by glutamate dehydrogenase (NAD(P)+): VMUT_0279.
- (4R)-4-Hydroxy-2-oxoglutarate <=> L-erythro-4-Hydroxyglutamate. L-erythro-4-Hydroxyglutamate + 2-Oxoglutarate <=> (4R)-4-Hydroxy-2-oxoglutarate + L-Glutamate (R05052, EC 2.6.1.1). Catalysed by aspartate aminotransferase: VMUT_0004, VMUT_0778, VMUT_1541.
- Glyoxylate <=> Glycolate. Glycolate + Acceptor <=> Glyoxylate + Reduced acceptor (R00476, EC 1.1.99.14). Catalysed by glycolate dehydrogenase FAD-linked subunit: VMUT_0543, VMUT_1201; glycolate dehydrogenase FAD-binding subunit: VMUT_1202; glycolate dehydrogenase iron-sulfur subunit: VMUT_1203.
- Ammonia <=> Carbamoyl phosphate. ATP + Ammonia + HCO3- <=> ADP + Carbamoyl phosphate + H2O (R00150, EC 2.7.2.2). Catalysed by carbamate kinase: VMUT_1603.
- Acetate <=> Acetyl-CoA. ATP + Acetate + CoA <=> ADP + Acetyl-CoA + Orthophosphate (R00229, EC 6.2.1.13). Catalysed by acetate---CoA ligase (ADP-forming) subunit alpha: VMUT_0726, VMUT_1456; acetate---CoA ligase (ADP-forming) subunit beta: VMUT_0727.
- Acetate <=> Acetyl adenylate. ATP + Acetate <=> Diphosphate + Acetyl adenylate (R00316, EC 6.2.1.1). Catalysed by acetyl-CoA synthetase: VMUT_0086, VMUT_1281, VMUT_2290.
- Acetyl adenylate <=> Acetyl-CoA. Acetyl adenylate + CoA <=> AMP + Acetyl-CoA (R00236, EC 6.2.1.1). Catalysed by acetyl-CoA synthetase: VMUT_0086, VMUT_1281, VMUT_2290.
- Acetaldehyde <=> Acetate. Acetaldehyde + NAD+ + H2O <=> Acetate + NADH + H+ (R00710, EC 1.2.1.3). Catalysed by aldehyde dehydrogenase (NAD+): VMUT_1167.
- (S)-Lactate <=> Lactoyl-CoA. Lactoyl-CoA + Propanoate <=> (S)-Lactate + Propanoyl-CoA (R01449, EC 2.8.3.1). Catalysed by propionate CoA-transferase: VMUT_1165.
- Acetyl phosphate <=> Acetate. Acetyl phosphate + H2O <=> Acetate + Orthophosphate (R00317, EC 3.6.1.7). Catalysed by acylphosphatase: VMUT_0234.
- L-Cysteate <=> 3-Sulfopyruvate. L-Cysteate + 2-Oxoglutarate <=> 3-Sulfopyruvate + L-Glutamate (R02433, EC 2.6.1.1). Catalysed by aspartate aminotransferase: VMUT_0004, VMUT_0778, VMUT_1541.
- 3-Sulfinylpyruvate <=> 3-Sulfino-L-alanine. 3-Sulfino-L-alanine + 2-Oxoglutarate <=> 3-Sulfinylpyruvate + L-Glutamate (R02619, EC 2.6.1.1). Catalysed by aspartate aminotransferase: VMUT_0004, VMUT_0778, VMUT_1541.
- Taurine <=> Sulfoacetaldehyde. Taurine + 2-Oxoglutarate <=> Sulfoacetaldehyde + L-Glutamate (R01684, EC 2.6.1.55). Catalysed by taurine---2-oxoglutarate transaminase: VMUT_1177.
- Mercaptopyruvate <=> L-Cysteine. L-Cysteine + 2-Oxoglutarate <=> Mercaptopyruvate + Glutamate (R00896, EC 2.6.1.1). Catalysed by aspartate aminotransferase: VMUT_0004, VMUT_0778, VMUT_1541.
- Phosphoenolpyruvate <=> Pyruvate. Nucleoside triphosphate + Pyruvate <=> NDP + Phosphoenolpyruvate (R02320, EC 2.7.1.40). Catalysed by pyruvate kinase: VMUT_1565.
- Glyoxylate <=> Glycolate. Glycolate + NAD+ <=> Glyoxylate + NADH + H+ (R00717, EC 1.1.1.26). Catalysed by glyoxylate reductase: VMUT_0437.
- 2-Oxoglutarate <=> Succinyl-CoA. 2-Oxoglutarate + CoA + NAD+ <=> Succinyl-CoA + CO2 + NADH + H+ (R08549, EC 1.2.1.105). Catalysed by dihydrolipoyl dehydrogenase: VMUT_0947.
- D-Glutamate <=> D-Glutamine. D-Glutamine + H2O <=> D-Glutamate + Ammonia (R01579, EC 3.5.1.2). Catalysed by phosphoribosylformylglycinamidine synthase subunit PurQ / glutaminase: VMUT_1942.
- 5'-Methylthioadenosine <=> 5'-S-Methyl-5'-thioinosine. 5'-Methylthioadenosine + H2O <=> 5'-S-Methyl-5'-thioinosine + Ammonia (R09660, EC 3.5.4.31). Catalysed by 5-methylthioadenosine/S-adenosylhomocysteine deaminase: VMUT_0200.
- (S)-3-Hydroxyisobutyrate <=> (S)-Methylmalonate semialdehyde. (S)-3-Hydroxyisobutyrate + NAD+ <=> (S)-Methylmalonate semialdehyde + NADH + H+ (R05066, EC 1.1.1.31). Catalysed by 3-hydroxyisobutyrate dehydrogenase: VMUT_0881, VMUT_0951.
